Alternate Carbon and Nitrogen source, Dipeptide Metabolism in an organism or community that the file does not name
Subsystem of MYb375 (Mvgnu/glyclact), a genome-scale metabolic model of an organism or community that the file does not name. It holds 4 reactions and 1 gene.
The model file names no subsystems; reactions are grouped by the subsystem or pathway that their identifiers have in BiGG, VMH, KEGG or MetaCyc, so a group may be only a fragment of its pathway.

- 5-Amino-2-oxopentanoate <-> 1-Pyrroline-2-carboxylate + H2O + H+ in the cytosol. 1 Pyrroline 2 carboxylate cyclation, spontaneous (no gene).
- Beta Alaninamide + H2O -> Beta-Alanine + Ammonium in the cytosol. Beta Alaninamide amidohydrolase, encoded by NOEGBLFC_02827.
- Glycylglycine + H2O -> 2 Glycine in the cytosol. Hydrolysis of glycylycine for uptake, no gene assigned.
- H2O + Leucylleucine <-> 2 L-Leucine in the cytosol. Hydrolysis of Leucylleucine in the small intestine for cellular uptake (EC 3.4.13), no gene assigned.